A KEGG organism pathway
Organism: Massilia litorea (Prokaryotes > Bacteria > Betaproteobacteria > Massilia)
Projected from a reference pathway through KEGG orthologs, so not all of it need apply to this organism.

[Reaction sequence 1]
1. Benzoate => (1R,6S)-1,6-Dihydroxycyclohexa-2,4-diene-1-carboxylate. Benzoate + NADH + H+ + Oxygen <=> (1R,6S)-1,6-Dihydroxycyclohexa-2,4-diene-1-carboxylate + NAD+ (R05621, EC 1.14.12.10). Catalysed by benzoate/toluate 1,2-dioxygenase subunit alpha: benA (LPB04_18860); benzoate/toluate 1,2-dioxygenase subunit beta: benB (LPB04_18855); benzoate/toluate 1,2-dioxygenase reductase component: LPB04_18850.
2. (1R,6S)-1,6-Dihydroxycyclohexa-2,4-diene-1-carboxylate => Catechol. (1R,6S)-1,6-Dihydroxycyclohexa-2,4-diene-1-carboxylate + NAD+ <=> Catechol + NADH + CO2 + H+ (R00813, EC 1.3.1.25). Catalysed by dihydroxycyclohexadiene carboxylate dehydrogenase: LPB04_18845.
3. New starting compound: Toluate => cis-1,2-Dihydroxy-4-methylcyclohexa-3,5-diene-1-carboxylate. Toluate + Oxygen + NADH + H+ <=> cis-1,2-Dihydroxy-4-methylcyclohexa-3,5-diene-1-carboxylate + NAD+ (R05290, EC 1.14.12.-). Catalysed by benzoate/toluate 1,2-dioxygenase subunit alpha: benA; benzoate/toluate 1,2-dioxygenase subunit beta: benB; benzoate/toluate 1,2-dioxygenase reductase component: LPB04_18850.
4. cis-1,2-Dihydroxy-4-methylcyclohexa-3,5-diene-1-carboxylate => 4-Methylcatechol. cis-1,2-Dihydroxy-4-methylcyclohexa-3,5-diene-1-carboxylate + NAD+ <=> 4-Methylcatechol + CO2 + NADH + H+ (R05292, EC 1.3.1.67). Catalysed by dihydroxycyclohexadiene carboxylate dehydrogenase: LPB04_18845.
5. New starting compound: o-Toluate => 1,2-Dihydroxy-6-methylcyclohexa-3,5-dienecarboxylate. o-Toluate + Oxygen + NADH + H+ <=> 1,2-Dihydroxy-6-methylcyclohexa-3,5-dienecarboxylate + NAD+ (R05428, EC 1.14.12.-). Catalysed by benzoate/toluate 1,2-dioxygenase subunit alpha: benA; benzoate/toluate 1,2-dioxygenase subunit beta: benB; benzoate/toluate 1,2-dioxygenase reductase component: LPB04_18850.
6. 1,2-Dihydroxy-6-methylcyclohexa-3,5-dienecarboxylate => 2,3-Dihydroxytoluene. 1,2-Dihydroxy-6-methylcyclohexa-3,5-dienecarboxylate + NAD+ <=> 2,3-Dihydroxytoluene + NADH + CO2 + H+ (R05314, EC 1.3.1.68). Catalysed by dihydroxycyclohexadiene carboxylate dehydrogenase: LPB04_18845.
7. New starting compound: m-Methylbenzoate => 1,6-Dihydroxy-5-methylcyclohexa-2,4-dienecarboxylate. m-Methylbenzoate + NADH + Oxygen + H+ <=> 1,6-Dihydroxy-5-methylcyclohexa-2,4-dienecarboxylate + NAD+ (R05665, EC 1.14.12.-). Catalysed by benzoate/toluate 1,2-dioxygenase subunit alpha: benA; benzoate/toluate 1,2-dioxygenase subunit beta: benB; benzoate/toluate 1,2-dioxygenase reductase component: LPB04_18850.
8. 1,6-Dihydroxy-5-methylcyclohexa-2,4-dienecarboxylate => 2,3-Dihydroxytoluene. 1,6-Dihydroxy-5-methylcyclohexa-2,4-dienecarboxylate + NAD+ <=> 2,3-Dihydroxytoluene + CO2 + NADH + H+ (R05309, EC 1.3.1.-). Catalysed by dihydroxycyclohexadiene carboxylate dehydrogenase: LPB04_18845.

[Reaction sequence 2]
1. Catechol => cis,cis-Muconate. Catechol + Oxygen <=> cis,cis-Muconate (R00817, EC 1.13.11.1). Catalysed by catechol 1,2-dioxygenase: catA (LPB04_16080), catA (LPB04_18865).
2. cis,cis-Muconate <=> (S)-5-Oxo-2,5-dihydrofuran-2-acetate (R06989, EC 5.5.1.1). Catalysed by muconate cycloisomerase: LPB04_16090, LPB04_18875.
3. (S)-5-Oxo-2,5-dihydrofuran-2-acetate <=> 2-Oxo-2,3-dihydrofuran-5-acetate (R06990, EC 5.3.3.4). Catalysed by muconolactone D-isomerase: catC (LPB04_16085), catC (LPB04_18870).
4. 2-Oxo-2,3-dihydrofuran-5-acetate => 3-Oxoadipate. 2-Oxo-2,3-dihydrofuran-5-acetate + H2O <=> 3-Oxoadipate (R02991, EC 3.1.1.24). Catalysed by 3-oxoadipate enol-lactonase: pcaD (LPB04_14700), pcaD (LPB04_16075), pcaD (LPB04_18840).

[Reaction sequence 3]
1. Benzene => Phenol. Benzene + Oxygen + NADH + H+ <=> Phenol + NAD+ + H2O (R10042, EC 1.14.13.244). Catalysed by phenol/toluene 2-monooxygenase (NADH) P3/A3: LPB04_16105; phenol/toluene 2-monooxygenase (NADH) P1/A1: LPB04_16115; phenol/toluene 2-monooxygenase (NADH) P2/A2: LPB04_16110; phenol/toluene 2-monooxygenase (NADH) P4/A4: LPB04_16100; phenol/toluene 2-monooxygenase (NADH) P5/A5: LPB04_16095; phenol/toluene 2-monooxygenase (NADH) P0/A0: LPB04_16120.
2. Phenol => Catechol. Phenol + Oxygen + NADH + H+ <=> Catechol + NAD+ + H2O (R10043, EC 1.14.13.244). Catalysed by phenol/toluene 2-monooxygenase (NADH) P3/A3: LPB04_16105; phenol/toluene 2-monooxygenase (NADH) P1/A1: LPB04_16115; phenol/toluene 2-monooxygenase (NADH) P2/A2: LPB04_16110; phenol/toluene 2-monooxygenase (NADH) P4/A4: LPB04_16100; phenol/toluene 2-monooxygenase (NADH) P5/A5: LPB04_16095; phenol/toluene 2-monooxygenase (NADH) P0/A0: LPB04_16120.

[Further reactions]
- trans-3-Hydroxycinnamate => trans-2,3-Dihydroxycinnamate. trans-3-Hydroxycinnamate + Oxygen + NADH + H+ <=> trans-2,3-Dihydroxycinnamate + H2O + NAD+ (R06787, EC 1.14.13.127). Catalysed by 3-(3-hydroxy-phenyl)propionate hydroxylase: LPB04_14280.
- 4-Methylcatechol => 3-Methyl-cis,cis-hexadienedioate. 4-Methylcatechol + Oxygen <=> 3-Methyl-cis,cis-hexadienedioate (R05299, EC 1.13.11.1). Catalysed by catechol 1,2-dioxygenase: catA.
- 3-Methyl-cis,cis-hexadienedioate <=> 3-Methylmuconolactone (R09229, EC 5.5.1.1). Catalysed by muconate cycloisomerase: LPB04_16090, LPB04_18875.
- Toluate => cis-1,2-Dihydroxy-4-methylcyclohexa-3,5-diene-1-carboxylate. Toluate + Oxygen + NADPH + H+ <=> cis-1,2-Dihydroxy-4-methylcyclohexa-3,5-diene-1-carboxylate + NADP+ (R05291, EC 1.14.12.-). Catalysed by benzoate/toluate 1,2-dioxygenase subunit alpha: benA; benzoate/toluate 1,2-dioxygenase subunit beta: benB; benzoate/toluate 1,2-dioxygenase reductase component: LPB04_18850.
- cis-1,2-Dihydroxy-4-methylcyclohexa-3,5-diene-1-carboxylate => 4-Methylcatechol. cis-1,2-Dihydroxy-4-methylcyclohexa-3,5-diene-1-carboxylate + NADP+ <=> 4-Methylcatechol + CO2 + NADPH + H+ (R05293, EC 1.3.1.67). Catalysed by dihydroxycyclohexadiene carboxylate dehydrogenase: LPB04_18845.
- 3,4-Dihydroxybenzoate => 3-Carboxy-cis,cis-muconate. 3,4-Dihydroxybenzoate + Oxygen <=> 3-Carboxy-cis,cis-muconate (R01631, EC 1.13.11.3). Catalysed by protocatechuate 3,4-dioxygenase, alpha subunit: LPB04_14710; protocatechuate 3,4-dioxygenase, beta subunit: pcaH (LPB04_14715).
- 3-Carboxy-cis,cis-muconate => 2-Carboxy-2,5-dihydro-5-oxofuran-2-acetate. 2-Carboxy-2,5-dihydro-5-oxofuran-2-acetate <=> 3-Carboxy-cis,cis-muconate (R03307, EC 5.5.1.2). Catalysed by 3-carboxy-cis,cis-muconate cycloisomerase: pcaB (LPB04_14705), pcaB (LPB04_17550).
- 2-Carboxy-2,5-dihydro-5-oxofuran-2-acetate => 2-Oxo-2,3-dihydrofuran-5-acetate. 2-Carboxy-2,5-dihydro-5-oxofuran-2-acetate <=> 2-Oxo-2,3-dihydrofuran-5-acetate + CO2 (R03470, EC 4.1.1.44). Catalysed by 4-carboxymuconolactone decarboxylase: LPB04_08585.
- 4-Hydroxybenzoate => 3,4-Dihydroxybenzoate. 4-Hydroxybenzoate + Oxygen + NADPH + H+ <=> 3,4-Dihydroxybenzoate + NADP+ + H2O (R01298, EC 1.14.13.2). Catalysed by p-hydroxybenzoate 3-monooxygenase: LPB04_14760.
- 3-Hydroxybenzoate => 3,4-Dihydroxybenzoate. 3-Hydroxybenzoate + Oxygen + NADPH + H+ <=> 3,4-Dihydroxybenzoate + NADP+ + H2O (R01628, EC 1.14.13.23). Catalysed by 3-hydroxybenzoate 4-monooxygenase: LPB04_03180.
- Benzoate => (1R,6S)-1,6-Dihydroxycyclohexa-2,4-diene-1-carboxylate. Benzoate + NADPH + H+ + Oxygen <=> (1R,6S)-1,6-Dihydroxycyclohexa-2,4-diene-1-carboxylate + NADP+ (R05622, EC 1.14.12.10). Catalysed by benzoate/toluate 1,2-dioxygenase subunit alpha: benA; benzoate/toluate 1,2-dioxygenase subunit beta: benB; benzoate/toluate 1,2-dioxygenase reductase component: LPB04_18850.
- Toluene => o-Cresol. Toluene + Oxygen + NADH + H+ <=> o-Cresol + NAD+ + H2O (R03560, EC 1.14.13.243). Catalysed by phenol/toluene 2-monooxygenase (NADH) P3/A3: LPB04_16105; phenol/toluene 2-monooxygenase (NADH) P1/A1: LPB04_16115; phenol/toluene 2-monooxygenase (NADH) P2/A2: LPB04_16110; phenol/toluene 2-monooxygenase (NADH) P4/A4: LPB04_16100; phenol/toluene 2-monooxygenase (NADH) P5/A5: LPB04_16095; phenol/toluene 2-monooxygenase (NADH) P0/A0: LPB04_16120.
- o-Cresol => 2,3-Dihydroxytoluene. o-Cresol + Oxygen + NADH + H+ <=> 2,3-Dihydroxytoluene + NAD+ + H2O (R03608, EC 1.14.13.243). Catalysed by phenol/toluene 2-monooxygenase (NADH) P3/A3: LPB04_16105; phenol/toluene 2-monooxygenase (NADH) P1/A1: LPB04_16115; phenol/toluene 2-monooxygenase (NADH) P2/A2: LPB04_16110; phenol/toluene 2-monooxygenase (NADH) P4/A4: LPB04_16100; phenol/toluene 2-monooxygenase (NADH) P5/A5: LPB04_16095; phenol/toluene 2-monooxygenase (NADH) P0/A0: LPB04_16120.
- Phenol => 4-Hydroxybenzoate. 4-Hydroxybenzoate <=> Phenol + CO2 (R01238, EC 4.1.1.61). Catalysed by flavin prenyltransferase: LPB04_05410.
- 3-(3-Hydroxyphenyl)propanoic acid => 3-(2,3-Dihydroxyphenyl)propanoate. 3-(3-Hydroxyphenyl)propanoic acid + Oxygen + NADH + H+ <=> 3-(2,3-Dihydroxyphenyl)propanoate + H2O + NAD+ (R06786, EC 1.14.13.127). Catalysed by 3-(3-hydroxy-phenyl)propionate hydroxylase: LPB04_14280.
- 1-Hydroxymethylnaphthalene => 1-Naphthaldehyde. 1-Hydroxymethylnaphthalene + NAD+ <=> 1-Naphthaldehyde + NADH + H+ (R06917, EC 1.1.1.1). Catalysed by S-(hydroxymethyl)glutathione dehydrogenase / alcohol dehydrogenase: LPB04_01960, LPB04_04585.
- (2-Naphthyl)methanol => 2-Naphthaldehyde. (2-Naphthyl)methanol + NAD+ <=> 2-Naphthaldehyde + NADH + H+ (R06927, EC 1.1.1.1). Catalysed by S-(hydroxymethyl)glutathione dehydrogenase / alcohol dehydrogenase: LPB04_01960, LPB04_04585.
- 2-Fluorobenzoate => 6-Fluorocyclohexadiene-cis,cis-1,2-diol-1-carboxylate. 2-Fluorobenzoate + NADH + H+ + Oxygen <=> 6-Fluorocyclohexadiene-cis,cis-1,2-diol-1-carboxylate + NAD+ (R08101, EC 1.14.12.10). Catalysed by benzoate/toluate 1,2-dioxygenase subunit alpha: benA; benzoate/toluate 1,2-dioxygenase subunit beta: benB; benzoate/toluate 1,2-dioxygenase reductase component: LPB04_18850.
- 3-Fluorobenzoate => 5-Fluorocyclohexadiene-cis,cis-1,2-diol-1-carboxylate. 3-Fluorobenzoate + NADH + H+ + Oxygen <=> 5-Fluorocyclohexadiene-cis,cis-1,2-diol-1-carboxylate + NAD+ (R08109, EC 1.14.12.10). Catalysed by benzoate/toluate 1,2-dioxygenase subunit alpha: benA; benzoate/toluate 1,2-dioxygenase subunit beta: benB; benzoate/toluate 1,2-dioxygenase reductase component: LPB04_18850.
- 5-Fluorocyclohexadiene-cis,cis-1,2-diol-1-carboxylate => 4-Fluorocatechol. 5-Fluorocyclohexadiene-cis,cis-1,2-diol-1-carboxylate + NAD+ <=> 4-Fluorocatechol + NADH + CO2 + H+ (R08112, EC 1.3.1.25). Catalysed by dihydroxycyclohexadiene carboxylate dehydrogenase: LPB04_18845.
- 4-Fluorobenzoate => 4-Fluorocyclohexadiene-cis,cis-1,2-diol-1-carboxylate. 4-Fluorobenzoate + NADH + H+ + Oxygen <=> 4-Fluorocyclohexadiene-cis,cis-1,2-diol-1-carboxylate + NAD+ (R08110, EC 1.14.12.10). Catalysed by benzoate/toluate 1,2-dioxygenase subunit alpha: benA; benzoate/toluate 1,2-dioxygenase subunit beta: benB; benzoate/toluate 1,2-dioxygenase reductase component: LPB04_18850.
- 4-Fluorocyclohexadiene-cis,cis-1,2-diol-1-carboxylate => 4-Fluorocatechol. 4-Fluorocyclohexadiene-cis,cis-1,2-diol-1-carboxylate + NAD+ <=> 4-Fluorocatechol + NADH + CO2 + H+ (R08113, EC 1.3.1.25). Catalysed by dihydroxycyclohexadiene carboxylate dehydrogenase: LPB04_18845.

Name of this pathway: Degradation of aromatic compounds - Massilia litorea
KEGG pathway mlir01220
Class: Pathway map

[Modules complete in this genome]
- Benzene degradation, benzene => catechol (M00548)
- Benzoate degradation, benzoate => catechol / methylbenzoate => methylcatechol (M00551)
- Catechol ortho-cleavage, catechol => 3-oxoadipate (M00568)
